Organism: Pseudomonas aeruginosa
Category: Metabolic
Propagated by homology from PW001640

Description
Phospholipids are membrane components in P. aeruginosa. All phospholipids contain sn-glycerol-3-phosphate esterified with fatty acids at the sn-1 and sn-2 positions. The reaction starts from a glycerone phosphate (dihydroxyacetone phosphate) produced in glycolysis. The glycerone phosphate is transformed into an sn-glycerol 3-phosphate (glycerol 3 phosphate) by NADPH-driven glycerol-3-phosphate dehydrogenase. sn-Glycerol 3-phosphate is transformed to a 1-acyl-sn-glycerol 3-phosphate (lysophosphatidic acid). This can be achieved by an sn-glycerol-3-phosphate acyltransferase that interacts either with a long-chain acyl-CoA or with an acyl-[acp]. The 1-acyl-sn-glycerol 3-phosphate is transformed into a 1,2-diacyl-sn-glycerol 3-phosphate (phosphatidic acid) through a 1-acylglycerol-3-phosphate O-acyltransferase. This compound is then converted into a CPD-diacylglycerol through a CTP phosphatidate cytididyltransferase. CPD-diacylglycerol can be transformed either into an L-1-phosphatidylserine or an L-1-phosphatidylglycerol-phosphate through a phosphatidylserine synthase or a phosphatidylglycerophosphate synthase, respectively. The L-1-phosphatidylserine transforms into L-1-phosphatidylethanolamine through a phosphatidylserine decarboxylase. On the other hand, L-1-phosphatidylglycerol-phosphate gets transformed into an L-1-phosphatidyl-glycerol through a phosphatidylglycerophosphatase. These 2 products combine to produce a cardiolipin and an ethanolamine. The L-1 phosphatidyl-glycerol can also interact with cardiolipin synthase resulting in a glycerol and a cardiolipin.

Reactions
1. Dihydroxyacetone phosphate + Hydrogen Ion + NADPH => NADP + Glycerol 3-phosphate; catalysed by glycerol-3-phosphate dehydrogenase (aerobic); EC 1.1.1.94
2. CDP-DG(17:0cycw7/17:0cycw7) + Glycerol 3-phosphate => Cytidine monophosphate + Hydrogen Ion + PGP(17:0cycw7/17:0cycw7); EC 2.7.8.5
3. Water + PGP(17:0cycw7/17:0cycw7) => PG(17:0cycw7/17:0cycw7) + Phosphate; catalysed by phosphatidylglycerophosphatase
4. PG(18:1(9Z)/17:0cycw7) + PG(17:0cycw7/17:0cycw7) => Glycerol + CL(18:1(9Z)/17:0cycw7/17:0cycw7/17:0cycw7); catalysed by cardiolipin synthase (clsA); EC 2.7.8.-
5. acyl-[acp] + Glycerol 3-phosphate => a holo-[acyl-carrier protein] + LPA(18:1(9Z)/0:0); catalysed by Glycerol-3-phosphate acyltransferase (plsB); EC 2.3.1.15
6. LPA(18:1(9Z)/0:0) + acyl-[acp] => a holo-[acyl-carrier protein] + PA(18:1(9Z)/17:0cycw7); EC 2.3.1.51
7. Cytidine triphosphate + Hydrogen Ion + PA(18:1(9Z)/17:0cycw7) => CDP-DG(18:1(9Z)/17:0cycw7) + Pyrophosphate
8. CDP-DG(18:1(9Z)/17:0cycw7) + L-Serine => Cytidine monophosphate + Hydrogen Ion + PS(18:1(9Z)/17:0cycw7)
9. Hydrogen Ion + PS(18:1(9Z)/17:0cycw7) => PE(18:1(9Z)/17:0cycw7) + Carbon dioxide; catalysed by Phosphatidylserine decarboxylase proenzyme (psd)
10. PE(18:1(9Z)/17:0cycw7) + PG(17:0cycw7/17:0cycw7) => Ethanolamine + CL(18:1(9Z)/17:0cycw7/17:0cycw7/17:0cycw7)
11. LPA(18:1(9Z)/0:0) + 9,10-Methylenehexadecanoyl-CoA => Coenzyme A + PA(18:1(9Z)/17:0cycw7)
12. Oleoyl-CoA + Glycerol 3-phosphate => Coenzyme A + LPA(18:1(9Z)/0:0); catalysed by Glycerol-3-phosphate acyltransferase (plsB)

Linked pathways
Glycolysis and Pyruvate Dehydrogenase (SMP0000807) via Dihydroxyacetone phosphate

Proteins
Cardiolipin synthase A (clsA, B7V5T6); acyl-[acp]; Phosphatidylserine decarboxylase proenzyme (psd, A6VD70); Glycerol-3-phosphate acyltransferase (plsB, B7V2U0)

Metabolites
9,10-Methylenehexadecanoyl-CoA; CDP-DG(17:0cycw7/17:0cycw7); CDP-DG(18:1(9Z)/17:0cycw7); CL(18:1(9Z)/17:0cycw7/17:0cycw7/17:0cycw7); Carbon dioxide; Coenzyme A; Cytidine monophosphate; Cytidine triphosphate; Dihydroxyacetone phosphate; Ethanolamine; Glycerol; Glycerol 3-phosphate; Hydrogen Ion; L-Serine; LPA(18:1(9Z)/0:0); NADP; NADPH; Oleoyl-CoA; PA(18:1(9Z)/17:0cycw7); PE(18:1(9Z)/17:0cycw7); PG(17:0cycw7/17:0cycw7); PG(18:1(9Z)/17:0cycw7); PGP(17:0cycw7/17:0cycw7); PS(18:1(9Z)/17:0cycw7); Phosphate; Pyrophosphate; Water; a holo-[acyl-carrier protein]

Pathway: Phospholipid Biosynthesis CL(18:1(9Z)/17:0cycw7/17:0cycw7/17:0cycw7) (SMP0121965, PW123273)